Cell wall biosynthesis in Streptococcus thermophilus LMG 18311
Subsystem of AGORA2 Streptococcus thermophilus LMG 18311, a genome-scale metabolic model of Streptococcus thermophilus LMG 18311, version 2.01. It holds 47 reactions and 21 genes.

1. CDP-glycerol polyglycerophosphate glycerophosphotransferase (CDPGLYCGPT)
   N-Acetyl-beta-D-mannosaminyl-1,4-N-acetyl-D- glucosaminyldiphosphoundecaprenol + 45 CDPglycerol <-> 45 CMP + 45 H+ + Prenol-45n teichoic acid  (cytosol)

2. D-alanine-polyphosphoribitol ligase (ALAPGPL)
   45 D-alanine + 45 ATP + Prenol-45n teichoic acid -> 45 AMP + 45 H2O + 45 Diphosphate + Prenol-45n teichoic acid-alanine substituted  (cytosol)
   Genes: 264199.4.peg.769 and 264199.4.peg.770 and 264199.4.peg.771 and 264199.4.peg.772

3. Teichoic acid D-alanine substituted export (TECAAE)
   Peptidoglycan polymer (n-1 subunits) + Prenol-45n teichoic acid-alanine substituted <-> glycerol teichoic acid (n=45), linked, D-ala substituted + Undecaprenyl phosphate  (cytosol)

4. UDP-N-acetylglucosamine:undecaprenylphosphate N-acetylglucosamine -1-phosphate transferase (ACGAMT), EC 2.7.8.33
   UDP-N-acetyl-alpha-D-glucosamine(2-) + Undecaprenyl phosphate -> UMP + Undecaprenyl diphospho N-acetyl-glucosamine  (cytosol)
   Genes: 264199.4.peg.169

5. Minor teichoic acid synthesis (n=30) (TECA4S)
   H2O + 30 UDP-N-acetyl-D-galactosamine(2-) + 30 UDPglucose <-> minor teichoic acid (acetylgalactosamine glucose phosphate, n=30) + 30 UDP + 30 UMP  (cytosol)

6. phospho-N-acetylmuramoyl-pentapeptide-transferase (gamma-glutamate) (PAPPT2), EC 2.7.8.13
   UDP-N-acetylmuramoyl-L-alanyl-gamma-D-glutamyl-L-lysyl-D-alanyl-D-alanine + Undecaprenyl phosphate -> Undecaprenyl-diphospho-N-acetylmuramoyl-L-alanyl-gamma-D-glutamyl-L-lysyl-D-alanyl-D-alanine + UMP  (cytosol)
   Genes: 264199.4.peg.1673

7. UDP-N-acetylglucosamine-N-acetylmuramyl-(pentapeptide)pyrophosphoryl-undecaprenol N-acetylglucosamine transferase (UAGPT2), EC 2.4.1.227
   Undecaprenyl-diphospho-N-acetylmuramoyl-L-alanyl-gamma-D-glutamyl-L-lysyl-D-alanyl-D-alanine + UDP-N-acetyl-alpha-D-glucosamine(2-) -> H+ + Undecaprenyl-diphospho-N-acetylmuramoyl-(N-acetylglucosamine)-L-alanyl-gamma-D-glutamyl-L-lysyl-D-alanyl-D-alanine + UDP  (cytosol)
   Genes: 264199.4.peg.739

8. glutamine synthetase (uaaGgla) (GLNSP2), EC 6.3.1.2
   ATP + Ammonium + Undecaprenyl-diphospho-N-acetylmuramoyl-(N-acetylglucosamine)-L-alanyl-gamma-D-glutamyl-L-lysyl-D-alanyl-D-alanine -> ADP + H+ + phosphate + Undecaprenyl-diphospho-N-acetylmuramoyl-(N-acetylglucosamine)-L-alanyl-D-isoglutaminyl-L-lysyl-D-alanyl-D-alanine  (cytosol)
   Genes: 264199.4.peg.1753

9. phospho-N-acetylmuramoyl-pentapeptide-transferase (meso-2,6-diaminopimelate) (PAPPT3), EC 2.7.8.13
   Undecaprenyl phosphate + UDP-N-acetylmuramoyl-L-alanyl-D-glutamyl-meso-2,6-diaminopimeloyl-D-alanyl-D-alanine -> Undecaprenyl-diphospho-N-acetylmuramoyl-L-alanyl-D-glutamyl-meso-2,6-diaminopimeloyl-D-alanyl-D-alanine + UMP  (cytosol)
   Genes: 264199.4.peg.1673

10. UDP-N-acetylglucosamine-N-acetylmuramyl-(pentapeptide)pyrophosphoryl-undecaprenol N-acetylglucosamine transferase (UAGPT3), EC 2.4.1.227
   UDP-N-acetyl-alpha-D-glucosamine(2-) + Undecaprenyl-diphospho-N-acetylmuramoyl-L-alanyl-D-glutamyl-meso-2,6-diaminopimeloyl-D-alanyl-D-alanine -> H+ + Undecaprenyl-diphospho-N-acetylmuramoyl-(N-acetylglucosamine)-L-ala-D-glu-meso-2,6-diaminopimeloyl-D-ala-D-ala + UDP  (cytosol)
   Genes: 264199.4.peg.739

11. glutamine synthetase (uaagmda) (GLNSP3), EC 6.3.1.2
   ATP + Ammonium + Undecaprenyl-diphospho-N-acetylmuramoyl-(N-acetylglucosamine)-L-ala-D-glu-meso-2,6-diaminopimeloyl-D-ala-D-ala -> ADP + H+ + phosphate + Undecaprenyl-diphospho-N-acetylmuramoyl-(N-acetylglucosamine)-L-alanyl-D-glutaminyl-meso-2,6-diaminopimeloyl-D-alanyl-D-alanine  (cytosol)
   Genes: 264199.4.peg.1753

12. Peptidoglycan subunit synthesis (PEPGLY)
   Peptidoglycan polymer (n-1 subunits) + H+ + Undecaprenyl-diphospho-N-acetylmuramoyl-(N-acetylglucosamine)-L-ala-D-glu-meso-2,6-diaminopimeloyl-D-ala-D-ala -> Peptidoglycan polymer (n subunits) + CO2 + Undecaprenyl diphosphate  (cytosol)
   Genes: 264199.4.peg.1851 or 264199.4.peg.219 or 264199.4.peg.236

13. undecaprenyl-diphosphatase (UDCPDP), EC 3.6.1.27
   H2O + Undecaprenyl diphosphate -> H+ + phosphate + Undecaprenyl phosphate  (cytosol)
   Genes: 264199.4.peg.167

14. Teichoic acid glucose substituted export (TECAGE)
   Peptidoglycan polymer (n-1 subunits) + Prenol-45n teichoic acid-glucose substituted <-> glycerol teichoic acid (n=45), linked, glucose substituted + Undecaprenyl phosphate  (cytosol)

15. Teichoic acid unsubstituted export (TECAUE)
   Peptidoglycan polymer (n-1 subunits) + Prenol-45n teichoic acid <-> glycerol teichoic acid (n=45), linked, unsubstituted + Undecaprenyl phosphate  (cytosol)

16. Polyglycerol-phosphate alpha-glucosyltransferase (PGPGT)
   Prenol-45n teichoic acid + 45 UDPglucose <-> 45 H+ + Prenol-45n teichoic acid-glucose substituted + 45 UDP  (cytosol)

17. glucosamine-1-phosphate N-acetyltransferase (G1PACT), EC 2.3.1.157
   Acetyl-CoA + D-Glucosamine 1-phosphate -> N-Acetyl-D-glucosamine 1-phosphate + CoA + H+  (cytosol)
   Genes: 264199.4.566_5_4.peg

18. glutamine synthetase (uaaAgld) (GLNSP1), EC 6.3.1.2
   ATP + Ammonium + Undecaprenyl-diphospho-N-acetylmuramoyl-(N-acetylglucosamine)-L-alanyl-D-glutamyl-L-lysyl-D-alanyl-D-alanine -> ADP + H+ + phosphate + Undecaprenyl-diphospho-N-acetylmuramoyl-(N-acetylglucosamine)-L-alanyl-D-glutaminyl-L-lysyl-D-alanyl-D-alanine  (cytosol)
   Genes: 264199.4.peg.1753

19. Hexadecanoyl(palmitoyl)-glycerol-3-phosphate O-acyltransferase (HDG3PACT)
   Glycerol 3-phosphate + fa6coa,Iso-C16:0 CoA Isohexadecanoyl-CoA <-> 1-hexadecanoyl-sn-glycerol 3-phosphate + CoA  (cytosol)
   Genes: 264199.4.peg.30 and 264199.4.peg.594

20. phosphoglucosamine mutase (PGAMT), EC 5.4.2.10
   D-Glucosamine 1-phosphate <-> D-Glucosamine 6-phosphate  (cytosol)
   Genes: 264199.4.1234_3.peg

21. Stearoyl-glycerol-3-phosphate O-acyltransferase (SGAT)
   Glycerol 3-phosphate + Stearoyl-CoA (n-C18:0CoA) -> 1-octadecanoyl-sn-glycerol 3-phosphate + CoA  (cytosol)
   Genes: 264199.4.peg.30 and 264199.4.peg.594

22. Tetradecanoyl-CoA(myristoyl)-glycerol-3-phosphate O-acyltransferase (TDG3PACT)
   Glycerol 3-phosphate + Tetradecanoyl-CoA (n-C14:0CoA) <-> 1-tetradecanoyl-sn-glycerol 3-phosphate + CoA  (cytosol)
   Genes: 264199.4.peg.30 and 264199.4.peg.594

23. DTDP-4-Dehydrorhamnose 3, 5-Epimerase (TDPDRE), EC 5.1.3.13
   dTDP-4-dehydro-6-deoxy-alpha-D-glucose(2-) -> dTDP-4-dehydro-6-deoxy-L-mannose(2-)  (cytosol)
   Genes: 264199.4.peg.1224

24. Myristoyl-lipoteichoic acid synthesis n=24 unlinked D-alanine substituted (TECA3S140)
   24 D-alanine + 24 ATP + Myristoyllipoteichoic acid (n=24), linked, unsubstituted -> 24 AMP + 24 H2O + Myristoyllipoteichoic acid (n=24), linked, D-alanine substituted + 24 Diphosphate  (cytosol)
   Genes: 264199.4.peg.772

25. Palmitoyl-lipoteichoic acid synthesis n=24 unlinked D-alanine substituted (TECA3S160)
   24 D-alanine + 24 ATP + Palmitoyllipoteichoic acid (n=24), linked, unsubstituted -> 24 AMP + 24 H2O + Palmitoyllipoteichoic acid (n=24), linked, D-alanine substituted + 24 Diphosphate  (cytosol)
   Genes: 264199.4.peg.772

26. Stearoyl-lipoteichoic acid synthesis n=24 unlinked D-alanine substituted (TECA3S180)
   24 D-alanine + 24 ATP + Stearoyllipoteichoic acid (n=24), linked, unsubstituted -> 24 AMP + 24 H2O + 24 Diphosphate + Stearoyllipoteichoic acid (n=24), linked, D-alanine substituted  (cytosol)
   Genes: 264199.4.peg.772

27. Anteisopentadecanoyl-lipoteichoic acid synthesis n=24 unlinked D-alanine substituted (TECA3SAI15)
   Anteisopentadecanoyllipoteichoic acid (n=24), linked, unsubstituted + 24 D-alanine + 24 ATP -> Anteisopentadecanoyllipoteichoic acid (n=24), linked, D-alanine substituted + 24 AMP + 24 H2O + 24 Diphosphate  (cytosol)
   Genes: 264199.4.peg.772

28. Anteisoheptadecanoyl-lipoteichoic acid synthesis n=24 unlinked D-alanine substituted (TECA3SAI17)
   Anteisoheptadecanoyllipoteichoic acid (n=24), linked, unsubstituted + 24 D-alanine + 24 ATP -> Anteisoheptadecanoyllipoteichoic acid (n=24), linked, D-alanine substituted + 24 AMP + 24 H2O + 24 Diphosphate  (cytosol)
   Genes: 264199.4.peg.772

29. Isotetradecanoyl-lipoteichoic acid synthesis n=24 unlinked D-alanine substituted (TECA3SI14)
   24 D-alanine + 24 ATP + Isotetradecanoyllipoteichoic acid (n=24), linked, unsubstituted -> 24 AMP + 24 H2O + Isotetradecanoyllipoteichoic acid (n=24), linked, D-alanine substituted + 24 Diphosphate  (cytosol)
   Genes: 264199.4.peg.772

30. Isopentadecanoyl-lipoteichoic acid synthesis n=24 unlinked D-alanine substituted (TECA3SI15)
   24 D-alanine + 24 ATP + Isopentadecanoyllipoteichoic acid (n=24), linked, unsubstituted -> 24 AMP + 24 H2O + Isopentadecanoyllipoteichoic acid (n=24), linked, D-alanine substituted + 24 Diphosphate  (cytosol)
   Genes: 264199.4.peg.772

31. Isohexadecanoyl-lipoteichoic acid synthesis n=24 unlinked D-alanine substituted (TECA3SI16)
   24 D-alanine + 24 ATP + Isohexadecanoyllipoteichoic acid (n=24), linked, unsubstituted -> 24 AMP + 24 H2O + Isohexadecanoyllipoteichoic acid (n=24), linked, D-alanine substituted + 24 Diphosphate  (cytosol)
   Genes: 264199.4.peg.772

32. Isoheptadecanoyl-lipoteichoic acid synthesis n=24 unlinked D-alanine substituted (TECA3SI17)
   24 D-alanine + 24 ATP + Isoheptadecanoyllipoteichoic acid (n=24), linked, unsubstituted -> 24 AMP + 24 H2O + Isoheptadecanoyllipoteichoic acid (n=24), linked, D-alanine substituted + 24 Diphosphate  (cytosol)
   Genes: 264199.4.peg.772

33. myristoyl-lipoteichoic acid synthesis (n=24), linked, N-acetylglucosamine substituted (TECA5S140), EC 2.7.8.-
   Myristoyllipoteichoic acid (n=24), linked, unsubstituted + 24 UDP-N-acetyl-alpha-D-glucosamine(2-) <-> 24 H+ + Myristoyllipoteichoic acid (n=24), linked, N-acetyl-D-glucosamine + 24 UDP  (cytosol)
   Genes: 264199.4.peg.169

34. palmitoyl-lipoteichoic acid synthesis (n=24), linked, N-acetylglucosamine substituted (TECA5S160), EC 2.7.8.-
   Palmitoyllipoteichoic acid (n=24), linked, unsubstituted + 24 UDP-N-acetyl-alpha-D-glucosamine(2-) <-> 24 H+ + Palmitoyllipoteichoic acid (n=24), linked, N-acetyl-D-glucosamine + 24 UDP  (cytosol)
   Genes: 264199.4.peg.169

35. stearoyl-lipoteichoic acid synthesis (n=24), linked, N-acetylglucosamine substituted (TECA5S180), EC 2.7.8.-
   Stearoyllipoteichoic acid (n=24), linked, unsubstituted + 24 UDP-N-acetyl-alpha-D-glucosamine(2-) <-> 24 H+ + Stearoyllipoteichoic acid (n=24), linked, N-acetyl-D-glucosamine + 24 UDP  (cytosol)
   Genes: 264199.4.peg.169

36. anteisopentadecanoyl-lipoteichoic acid synthesis (n=24), linked, N-acetylglucosamine substituted (TECA5SAI15), EC 2.7.8.-
   Anteisopentadecanoyllipoteichoic acid (n=24), linked, unsubstituted + 24 UDP-N-acetyl-alpha-D-glucosamine(2-) <-> Anteisopentadecanoyllipoteichoic acid (n=24), linked, N-acetyl-D-glucosamine + 24 H+ + 24 UDP  (cytosol)
   Genes: 264199.4.peg.169

37. anteisoheptadecanoyl-lipoteichoic acid synthesis (n=24), linked, N-acetylglucosamine substituted (TECA5SAI17), EC 2.7.8.-
   Anteisoheptadecanoyllipoteichoic acid (n=24), linked, unsubstituted + 24 UDP-N-acetyl-alpha-D-glucosamine(2-) <-> Anteisoheptadecanoyllipoteichoic acid (n=24), linked, N-acetyl-D-glucosamine + 24 H+ + 24 UDP  (cytosol)
   Genes: 264199.4.peg.169

38. isotetradecanoyl-lipoteichoic acid synthesis (n=24), linked, N-acetylglucosamine substituted (TECA5SI14), EC 2.7.8.-
   Isotetradecanoyllipoteichoic acid (n=24), linked, unsubstituted + 24 UDP-N-acetyl-alpha-D-glucosamine(2-) <-> 24 H+ + Isotetradecanoyllipoteichoic acid (n=24), linked, N-acetyl-D-glucosamine + 24 UDP  (cytosol)
   Genes: 264199.4.peg.169

39. isopentadecanoyl-lipoteichoic acid synthesis (n=24), linked, N-acetylglucosamine substituted (TECA5SI15), EC 2.7.8.-
   Isopentadecanoyllipoteichoic acid (n=24), linked, unsubstituted + 24 UDP-N-acetyl-alpha-D-glucosamine(2-) <-> 24 H+ + Isopentadecanoyllipoteichoic acid (n=24), linked, N-acetyl-D-glucosamine + 24 UDP  (cytosol)
   Genes: 264199.4.peg.169

40. isohexadecanoyl-lipoteichoic acid synthesis (n=24), linked, N-acetylglucosamine substituted (TECA5SI16), EC 2.7.8.-
   Isohexadecanoyllipoteichoic acid (n=24), linked, unsubstituted + 24 UDP-N-acetyl-alpha-D-glucosamine(2-) <-> 24 H+ + Isohexadecanoyllipoteichoic acid (n=24), linked, N-acetyl-D-glucosamine + 24 UDP  (cytosol)
   Genes: 264199.4.peg.169

41. isoheptadecanoyl-lipoteichoic acid synthesis (n=24), linked, N-acetylglucosamine substituted (TECA5SI17), EC 2.7.8.-
   Isoheptadecanoyllipoteichoic acid (n=24), linked, unsubstituted + 24 UDP-N-acetyl-alpha-D-glucosamine(2-) <-> 24 H+ + Isoheptadecanoyllipoteichoic acid (n=24), linked, N-acetyl-D-glucosamine + 24 UDP  (cytosol)
   Genes: 264199.4.peg.169

42. UDP-N-acetylenolpyruvoylglucosamine reductase (UAPGR), EC 1.1.1.158
   H+ + NADPH + UDP-N-acetyl-3-O-(1-carboxyvinyl)-D-glucosamine -> NADP+ + UDP-N-acetylmuramate  (cytosol)
   Genes: 264199.4.peg.1509

43. UDP-N-acetylmuramoyl-L-alanine synthetase (UAMAS), EC 6.3.2.8
   L-alanine + ATP + UDP-N-acetylmuramate -> ADP + H+ + phosphate + UDP-N-acetylmuramoyl-L-alanine  (cytosol)
   Genes: 264199.4.peg.244

44. UDP-N-acetylmuramoyl-L-alanyl-D-glutamate synthetase (UAMAGS), EC 6.3.2.9
   ATP + D-Glutamate + UDP-N-acetylmuramoyl-L-alanine -> ADP + H+ + phosphate + UDP-N-acetylmuramoyl-L-alanyl-D-glutamate  (cytosol)
   Genes: 264199.4.peg.738

45. UDP-N-acetylmuramoyl-L-alanyl-D-glutamyl-meso-2,6-diaminopimelate synthetase (UAAGDS), EC 6.3.2.13
   meso-2,6-Diaminoheptanedioate + ATP + UDP-N-acetylmuramoyl-L-alanyl-D-glutamate -> ADP + H+ + phosphate + UDP-N-acetylmuramoyl-L-alanyl-D-gamma-glutamyl-meso-2,6-diaminopimelate  (cytosol)

46. UDP-N-acetylmuramoyl-L-alanyl-D-glutamyl-meso-2,6-diaminopimeloyl-D-alanyl-D-alanine synthetase (UGMDDS), EC 6.3.2.15
   D-Alanyl-D-alanine + ATP + UDP-N-acetylmuramoyl-L-alanyl-D-gamma-glutamyl-meso-2,6-diaminopimelate -> ADP + H+ + phosphate + UDP-N-acetylmuramoyl-L-alanyl-D-glutamyl-meso-2,6-diaminopimeloyl-D-alanyl-D-alanine  (cytosol)
   Genes: 264199.4.peg.1547

47. Undecaprenyl diphosphate synthase (UDCPDPS), EC 2.5.1.31
   Farnesyl diphosphate + 8 Isopentenyl diphosphate -> 8 Diphosphate + Undecaprenyl diphosphate  (cytosol)